Cardiolipin Biosynthesis CL(11:0/11:0/15:0/i-24:0) (PW258756)

Organism: Mus musculus
Category: Metabolic
Propagated by homology from PW184256

Reactions among these elements:
1. Dihydroxyacetone phosphate + NADH => Glycerol 3-phosphate + NAD; enzyme: Glycerol-3-phosphate dehydrogenase [NAD(+)], cytoplasmic (Gpd1)

Proteins:
Glycerol-3-phosphate dehydrogenase [NAD(+)], cytoplasmic (Gpd1, P13707); Glycerol-3-phosphate dehydrogenase [NAD(+)], cytoplasmic (Gpd1, Q5DTS5); 1-Acyl-sn-glycerol-3-phosphate acyltransferase epsilon (Agpat5, Q9D1E8); 1-acyl-sn-glycerol-3-phosphate acyltransferase epsilon (Agpat5, Q8CGN6); Phosphatidate cytidylyltransferase 2 (Cds2, Q99L43); Phosphatidate cytidylyltransferase 2 (Cds2, Q6NSU1); CDP-diacylglycerol--glycerol-3-phosphate 3-phosphatidyltransferase, mitochondrial (Pgs1, Q8BHF7); CDP-diacylglycerol--glycerol-3-phosphate 3-phosphatidyltransferase, mitochondrial (Pgs1, Q8R4R7); Phosphatidylglycerophosphatase and protein-tyrosine phosphatase 1 (Ptpmt1, Q66GT5); Phosphatidylglycerophosphatase and protein-tyrosine phosphatase 1 (Ptpmt1, Q9D622); Glycerol-3-phosphate acyltransferase; Cardiolipin synthase

Genes in the diagram:
Gpam, Crls1

Metabolites:
Coenzyme A; Cytidine monophosphate; Cytidine triphosphate; Dihydroxyacetone phosphate; Glycerol 3-phosphate; Hydrogen Ion; NAD; NADH; PG(16:0/16:0); Phosphate; Pyrophosphate; Undecanoyl-CoA; Water

Summary:
Cardiolipin (CL) is an important component of the inner mitochondrial membrane where it constitutes about 20% of the total lipid composition. It is essential for the optimal function of numerous enzymes that are involved in mitochondrial energy metabolism (Wikipedia). Cardiolipin biosynthesis occurs mainly in the mitochondria, but there also exists an alternative synthesis route for CDP-diacylglycerol that takes place in the endoplasmic reticulum. This second route may supplement this pathway. All membrane-localized enzymes are coloured dark green in the image. First, dihydroxyacetone phosphate (or glycerone phosphate) from glycolysis is used by the cytosolic enzyme glycerol-3-phosphate dehydrogenase [NAD(+)] to synthesize sn-glycerol 3-phosphate. Second, the mitochondrial outer membrane enzyme glycerol-3-phosphate acyltransferase esterifies an acyl-group to the sn-1 position of sn-glycerol 3-phosphate to form 1-acyl-sn-glycerol 3-phosphate (lysophosphatidic acid or LPA). Third, the enzyme 1-acyl-sn-glycerol-3-phosphate acyltransferase converts LPA into phosphatidic acid (PA or 1,2-diacyl-sn-glycerol 3-phosphate) by esterifying an acyl-group to the sn-2 position of the glycerol backbone. PA is then transferred to the inner mitochondrial membrane to continue cardiolipin synthesis. Fourth, magnesium-dependent phosphatidate cytidylyltransferase catalyzes the conversion of PA into CDP-diacylglycerol. Fifth, CDP-diacylglycerol--glycerol-3-phosphate 3-phosphatidyltransferase synthesizes phosphatidylglycerophosphate (PGP). Sixth, phosphatidylglycerophosphatase and protein-tyrosine phosphatase dephosphorylates PGP to form phosphatidylglycerol (PG). Last, cardiolipin synthase catalyzes the synthesis of cardiolipin by transferring a phosphatidyl group from a second CDP-diacylglycerol to PG. It requires a divalent metal cation cofactor.